# Cysteine and methionine metabolism - Colwellia sp. Arc7-D
KEGG pathway cola00270
Organism: Colwellia sp. Arc7-D (Prokaryotes > Bacteria > other Gammaproteobacteria > Colwellia)
The steps and any description are KEGG's general ones. This genome's genes are matched to them by orthology.
Class: Metabolism > Amino acid metabolism

Cysteine and methionine are sulfur-containing amino acids. Cysteine is synthesized from serine through different pathways in different organism groups. In bacteria and plants, cysteine is converted from serine (via acetylserine) by transfer of hydrogen sulfide. In animals, methionine-derived homocysteine is used as sulfur source and its condensation product with serine (cystathionine) is converted to cysteine. Cysteine is metabolized to pyruvate in multiple routes. Methionine is an essential amino acid, which animals cannot synthesize. In bacteria and plants, methionine is synthesized from aspartate. S-Adenosylmethionine (SAM), synthesized from methionine and ATP, is a methyl group donor in many important transfer reactions including DNA methylation for regulation of gene expression. SAM may also be used to regenerate methionine in the methionine salvage pathway.

Cysteine biosynthesis, serine => cysteine (module M00021, complete in this genome)
1) L-Serine <=> O-Acetyl-L-serine. L-Serine + Acetyl-CoA <=> O-Acetyl-L-serine + CoA (R00586, EC 2.3.1.30). Catalysed by serine O-acetyltransferase: cysE (DBO93_04060), DBO93_01155.
2) O-Acetyl-L-serine + Hydrogen sulfide => L-Cysteine. O-Acetyl-L-serine + Hydrogen sulfide <=> L-Cysteine + Acetate (R00897, EC 2.5.1.47). Catalysed by cysteine synthase: cysK (DBO93_10715).

Methionine biosynthesis, aspartate => homoserine => methionine (module M00017, partly present)
1) L-Aspartate => 4-Phospho-L-aspartate. ATP + L-Aspartate <=> ADP + 4-Phospho-L-aspartate (R00480, EC 2.7.2.4). Catalysed by aspartate kinase: DBO93_10130; bifunctional aspartokinase / homoserine dehydrogenase 1: DBO93_15210; bifunctional aspartokinase / homoserine dehydrogenase 2: DBO93_01510.
2) 4-Phospho-L-aspartate => L-Aspartate 4-semialdehyde. L-Aspartate 4-semialdehyde + Orthophosphate + NADP+ <=> 4-Phospho-L-aspartate + NADPH + H+ (R02291, EC 1.2.1.11). Catalysed by aspartate-semialdehyde dehydrogenase: DBO93_04465.
3) L-Aspartate 4-semialdehyde <=> L-Homoserine. L-Homoserine + NAD+ <=> L-Aspartate 4-semialdehyde + NADH + H+ (R01773, EC 1.1.1.3). Catalysed by homoserine dehydrogenase: DBO93_06525; bifunctional aspartokinase / homoserine dehydrogenase 1: DBO93_15210; bifunctional aspartokinase / homoserine dehydrogenase 2: DBO93_01510. Alternatively: L-Homoserine + NADP+ <=> L-Aspartate 4-semialdehyde + NADPH + H+ (R01775, EC 1.1.1.3). Catalysed by homoserine dehydrogenase: DBO93_06525; bifunctional aspartokinase / homoserine dehydrogenase 1: DBO93_15210; bifunctional aspartokinase / homoserine dehydrogenase 2: DBO93_01510.
4) L-Homoserine <=> O-Succinyl-L-homoserine. Reaction R01777. No gene is listed for this step.
5) O-Succinyl-L-homoserine => L-Cystathionine. O-Succinyl-L-homoserine + L-Cysteine <=> L-Cystathionine + Succinate (R03260, EC 2.5.1.48). Catalysed by cystathionine gamma-synthase: metB (DBO93_01505).
6) From the product of step 3: L-Homoserine => O-Phospho-L-homoserine. ATP + L-Homoserine <=> ADP + O-Phospho-L-homoserine (R01771, EC 2.7.1.39). Catalysed by homoserine kinase: DBO93_15205.
7) O-Phospho-L-homoserine => L-Cystathionine. Reaction R13363. No gene is listed for this step.
8) L-Cystathionine => L-Homocysteine. L-Cystathionine + H2O <=> L-Homocysteine + Ammonia + Pyruvate (R01286, EC 4.4.1.13). Catalysed by cysteine-S-conjugate beta-lyase: DBO93_10005.
9) L-Homocysteine => L-Methionine. 5-Methyltetrahydrofolate + L-Homocysteine <=> Tetrahydrofolate + L-Methionine (R00946, EC 2.1.1.13). Catalysed by 5-methyltetrahydrofolate--homocysteine methyltransferase: DBO93_13100. Alternatively: 5-Methyltetrahydropteroyltri-L-glutamate + L-Homocysteine <=> Tetrahydropteroyltri-L-glutamate + L-Methionine (R04405, EC 2.1.1.14). Catalysed by 5-methyltetrahydropteroyltriglutamate--homocysteine methyltransferase: DBO93_02795.

Further reactions
* L-Methionine => S-Adenosyl-L-methionine. Orthophosphate + Diphosphate + S-Adenosyl-L-methionine <=> ATP + L-Methionine + H2O (R00177, EC 2.5.1.6). Catalysed by S-adenosylmethionine synthetase: DBO93_05365.
* S-Adenosyl-L-methionine => S-Adenosylmethioninamine. S-Adenosyl-L-methionine + H+ <=> S-Adenosylmethioninamine + CO2 (R00178, EC 4.1.1.50). Catalysed by S-adenosylmethionine decarboxylase: DBO93_18255.
* S-Adenosylmethioninamine => 5'-Methylthioadenosine. S-Adenosylmethioninamine + Putrescine <=> 5'-Methylthioadenosine + Spermidine (R01920, EC 2.5.1.16). Catalysed by spermidine synthase: DBO93_14395, DBO93_17215.
* 5'-Methylthioadenosine => 5-Methylthio-D-ribose. 5'-Methylthioadenosine + H2O <=> Adenine + 5-Methylthio-D-ribose (R01401, EC 3.2.2.9). Catalysed by adenosylhomocysteine nucleosidase: DBO93_17025.
* 5'-Methylthioadenosine => S-Methyl-5-thio-D-ribose 1-phosphate. 5'-Methylthioadenosine + Orthophosphate <=> Adenine + S-Methyl-5-thio-D-ribose 1-phosphate (R01402, EC 2.4.2.28). Catalysed by purine-nucleoside/S-methyl-5'-thioadenosine phosphorylase / adenosine deaminase: pgeF (DBO93_12650).
* S-Adenosyl-L-homocysteine => S-Ribosyl-L-homocysteine. S-Adenosyl-L-homocysteine + H2O <=> S-Ribosyl-L-homocysteine + Adenine (R00194, EC 3.2.2.9). Catalysed by adenosylhomocysteine nucleosidase: DBO93_17025.
* L-Methionine => Methanethiol. L-Methionine + H2O <=> Methanethiol + Ammonia + 2-Oxobutanoate (R00654, EC 4.4.1.11). Catalysed by methionine-gamma-lyase: megL (DBO93_05165).
* O-Acetyl-L-homoserine => L-Homocysteine. O-Acetyl-L-homoserine + Thiosulfate + Thioredoxin + H+ <=> L-Homocysteine + Sulfite + Thioredoxin disulfide + Acetate (R02026). Catalysed by cystathionine gamma-synthase: metB.
* O-Acetyl-L-homoserine => L-Cystathionine. O-Acetyl-L-homoserine + L-Cysteine <=> L-Cystathionine + Acetate (R03217, EC 2.5.1.48). Catalysed by cystathionine gamma-synthase: metB.
* O-Succinyl-L-homoserine => 2-Oxobutanoate. O-Succinyl-L-homoserine + H2O <=> 2-Oxobutanoate + Succinate + Ammonia (R00999, EC 2.5.1.48). Catalysed by cystathionine gamma-synthase: metB.
* 2-Oxobutanoate <=> (S)-2-Aminobutanoate. (S)-2-Aminobutanoate + 2-Oxoglutarate <=> 2-Oxobutanoate + L-Glutamate (R10991, EC 2.6.1.42). Catalysed by branched-chain amino acid aminotransferase: DBO93_17990.
* (S)-2-Aminobutanoate => gamma-L-Glutamyl-L-2-aminobutyrate. ATP + L-Glutamate + (S)-2-Aminobutanoate <=> ADP + Orthophosphate + gamma-L-Glutamyl-L-2-aminobutyrate (R10993, EC 6.3.2.2). Catalysed by glutamate---cysteine ligase: DBO93_15635.
* gamma-L-Glutamyl-L-2-aminobutyrate => Ophthalmate. ATP + gamma-L-Glutamyl-L-2-aminobutyrate + Glycine <=> ADP + Orthophosphate + Ophthalmate (R10994, EC 6.3.2.3). Catalysed by glutathione synthase: DBO93_05355.
* O-Succinyl-L-homoserine => L-Homocysteine. O-Succinyl-L-homoserine + Hydrogen sulfide <=> L-Homocysteine + Succinate (R01288, EC 2.5.1.48). Catalysed by cystathionine gamma-synthase: metB.
* L-Cysteine <=> Pyruvate. L-Cysteine + H2O <=> Hydrogen sulfide + Pyruvate + Ammonia (R00782, EC 4.4.1.13). Catalysed by cysteine-S-conjugate beta-lyase: DBO93_10005.
* 3-Sulfino-L-alanine => 3-Sulfinylpyruvate. 3-Sulfino-L-alanine + 2-Oxoglutarate <=> 3-Sulfinylpyruvate + L-Glutamate (R02619, EC 2.6.1.1). Catalysed by aspartate aminotransferase: DBO93_18085, DBO93_00750.
* Mercaptopyruvate => Pyruvate. Mercaptopyruvate + Thioredoxin <=> Hydrogen sulfide + Pyruvate + Thioredoxin disulfide (R03105, EC 2.8.1.2). Catalysed by thiosulfate/3-mercaptopyruvate sulfurtransferase: DBO93_02070.
* L-Cysteine <=> Mercaptopyruvate. L-Cysteine + 2-Oxoglutarate <=> Mercaptopyruvate + Glutamate (R00896, EC 2.6.1.1). Catalysed by aspartate aminotransferase: DBO93_18085, DBO93_00750.
* L-Cysteate <=> 3-Sulfopyruvate. L-Cysteate + 2-Oxoglutarate <=> 3-Sulfopyruvate + L-Glutamate (R02433, EC 2.6.1.1). Catalysed by aspartate aminotransferase: DBO93_18085, DBO93_00750.
* L-Cystine => Thiocysteine. L-Cystine + H2O <=> Pyruvate + Ammonia + Thiocysteine (R02408, EC 4.4.1.13). Catalysed by cysteine-S-conjugate beta-lyase: DBO93_10005.
* L-Serine => Dehydroalanine. L-Serine <=> Dehydroalanine + H2O (R00590, EC 4.3.1.17). Catalysed by L-serine dehydratase: DBO93_13360.
* O-Phospho-L-serine <=> 3-Phosphonooxypyruvate. O-Phospho-L-serine + 2-Oxoglutarate <=> 3-Phosphonooxypyruvate + L-Glutamate (R04173, EC 2.6.1.52). Catalysed by phosphoserine aminotransferase: DBO93_09735.
* 3-Phosphonooxypyruvate <=> 3-Phospho-D-glycerate. 3-Phospho-D-glycerate + NAD+ <=> 3-Phosphonooxypyruvate + NADH + H+ (R01513, EC 1.1.1.95). Catalysed by D-3-phosphoglycerate dehydrogenase / 2-oxoglutarate reductase: DBO93_03670.
* O-Phospho-L-serine => L-Cysteine. O-Phospho-L-serine + Hydrogen sulfide <=> L-Cysteine + Orthophosphate (R07274, EC 2.5.1.47). Catalysed by cysteine synthase: cysK.
* 1-Aminocyclopropane-1-carboxylate => 2-Oxobutanoate. 1-Aminocyclopropane-1-carboxylate + H2O <=> 2-Oxobutanoate + Ammonia (R00997, EC 3.5.99.7). Catalysed by 1-aminocyclopropane-1-carboxylate deaminase: DBO93_16495.
* L-Methionine S-oxide => L-Methionine. L-Methionine + Thioredoxin disulfide + H2O <=> L-Methionine S-oxide + Thioredoxin (R02025, EC 1.8.4.14). Catalysed by L-methionine (R)-S-oxide reductase: DBO93_10235.
* (2R)-3-Sulfolactate <=> 3-Sulfopyruvate. (2R)-3-Sulfolactate + NAD+ <=> 3-Sulfopyruvate + NADH + H+ (R07136, EC 1.1.1.37). Catalysed by malate dehydrogenase: DBO93_16235.

Compounds on the reference map, across all species
S-Adenosyl-L-methionine; S-Adenosyl-L-homocysteine; Pyruvate; L-Alanine; L-Aspartate; Glutathione; Sulfate; L-Serine; L-Methionine; Sulfite; L-Cysteine; 2-Oxobutanoate; L-Homocysteine; 5'-Methylthioadenosine; 3-Phospho-D-glycerate; L-Homoserine; Hydrogen sulfide; Methanethiol; L-Aspartate 4-semialdehyde; L-Cystine; L-Cysteate; 3-Sulfino-L-alanine; D-Cysteine; Mercaptopyruvate; O-Acetyl-L-serine; O-Phospho-L-serine; O-Acetyl-L-homoserine; O-Succinyl-L-homoserine; S-Adenosylmethioninamine; 4-Methylthio-2-oxobutanoic acid; 1-Aminocyclopropane-1-carboxylate; L-Homocystine; Thiocysteine; Dehydroalanine; L-Cystathionine; (S)-2-Aminobutanoate; L-Methionine S-oxide; 4-Phospho-L-aspartate; 5-Methylthio-D-ribose; N-Formylmethionine; 3-Phosphonooxypyruvate; S-Inosyl-L-homocysteine; S-Ribosyl-L-homocysteine; S-Methyl-5-thio-D-ribose 1-phosphate; S-Methyl-5-thio-D-ribulose 1-phosphate; Nicotianamine; Aminoacyl-L-methionine; S-Glutathionyl-L-cysteine; 3-Sulfinylpyruvate; 3-Sulfopyruvate; 3-Mercaptolactate; S-Sulfo-L-cysteine; Ethylene; 3-(Methylthio)propanoate; Sulfur dioxide; 1-Deoxy-D-xylulose 5-phosphate; HSO3-; (S)-3-Sulfolactate; (2R)-3-Sulfolactate; 1,2-Dihydroxy-5-(methylthio)pent-1-en-3-one; 2,3-Diketo-5-methylthiopentyl-1-phosphate; 2-Hydroxy-3-keto-5-methylthiopentenyl-1-phosphate; N-Acyl-L-homoserine lactone; 5'-S-Methyl-5'-thioinosine; gamma-L-Glutamyl-L-2-aminobutyrate; Ophthalmate; S-Methyl-1-thio-D-xylulose 5-phosphate

Modules complete in this genome
* Cysteine biosynthesis, serine => cysteine (M00021)

Related pathways
* Glycolysis / Gluconeogenesis; Alanine, aspartate and glutamate metabolism; Glycine, serine and threonine metabolism; Valine, leucine and isoleucine biosynthesis; Taurine and hypotaurine metabolism; Glutathione metabolism; Pyruvate metabolism; Propanoate metabolism; Pantothenate and CoA biosynthesis; Terpenoid backbone biosynthesis; Sulfur metabolism
